NAD metabolism in Escherichia coli STEC DG131 3
Subsystem of AGORA2 Escherichia coli STEC DG131 3, a genome-scale metabolic model of Escherichia coli STEC DG131 3, version 2.01. It holds 17 reactions and 15 genes.

reaction | equation | compartment | EC | gene rule | PMID
L-aspartate oxidase | L-aspartate + Water + O2 => Hydrogen peroxide + Ammonium + Oxaloacetate | cytosol | 1.4.3.16 | BD81_RS18395 | -
L-aspartate oxidase | L-aspartate + Fumarate => proton + Iminoaspartate + Succinate | cytosol | 1.4.3.16 | - | -
quinolinate synthase | Dihydroxyacetone phosphate + Iminoaspartate => 2 Water + hydrogenphosphate + quinolinate(2-) | cytosol | 4.1.99.- | 754086.3.1414.peg | -
Nicotinate-Nucleotide Diphosphorylase (Carboxylating) | 2 proton + 5-Phospho-alpha-D-ribose 1-diphosphate + quinolinate(2-) => Carbon dioxide + Nicotinate D-ribonucleotide + Diphosphate | cytosol | 2.4.2.19 | 754086.3.622.peg | -
Nicotinate-Nucleotide Adenylyltransferase | ATP + proton + Nicotinate D-ribonucleotide => Deamino-NAD+ + Diphosphate | cytosol | 2.7.7.1, 2.7.7.18 | 754086.3.1317.peg | -
NAD synthase (nh3) | ATP + Deamino-NAD+ + Ammonium => AMP + proton + Nicotinamide adenine dinucleotide + Diphosphate | cytosol | 6.3.1.5, 6.3.5.1 | 754086.3.2814.peg | -
Nicotinate-nucleotide dimethylbenzimidazole phosphoribosyltransferase | 5,6-Dimethylbenzimidazole + Nicotinate D-ribonucleotide => N1-(5-Phospho-alpha-D-ribosyl)-5,6-dimethylbenzimidazole + proton + Nicotinate | cytosol | 2.4.2.21 | BD81_RS15325 | -
NAPRTase | proton + Nicotinate + 5-Phospho-alpha-D-ribose 1-diphosphate => Nicotinate D-ribonucleotide + Diphosphate | cytosol | 2.4.2.11 | BD81_RS08525 | -
nucleotide phosphatase | proton + Nicotinate + alpha-D-Ribose 1-phosphate <=> Nicotinate D-ribonucleoside + hydrogenphosphate | cytosol | 2.4.2.1 | BD81_RS02490 | -
L-aspartate oxidase | L-aspartate + O2 => Hydrogen peroxide + proton + Iminoaspartate | cytosol | 1.4.3.16 | 754086.3.3732.peg | -
NAD Kinase | ATP + Nicotinamide adenine dinucleotide => ADP + proton + Nicotinamide adenine dinucleotide phosphate | cytosol | 2.7.1.23 | BD81_RS18620 | -
NAD kinase (dTTP) | dTTP + Nicotinamide adenine dinucleotide => dTDP + proton + Nicotinamide adenine dinucleotide phosphate | cytosol | 2.7.1.23 | BD81_RS18620 | -
nicotinamide-nucleotide adenylyltransferase | ATP + proton + NMN => Nicotinamide adenine dinucleotide + Diphosphate | cytosol | 2.7.7.1, 2.7.7.18 | BD81_RS02520 | -
NMN phosphatase | ADP + proton + NMN => ATP + N-Ribosylnicotinamide | cytosol | 3.1.3.2 | BD81_RS02520 | -
Purine-Nucleoside Phosphorylase | hydrogenphosphate + N-Ribosylnicotinamide <=> proton + Nicotinamide + alpha-D-Ribose 1-phosphate | cytosol | 2.4.2.-, 2.4.2.1 | BD81_RS02490 | -
nicotinamidase | Water + Nicotinamide => Nicotinate + Ammonium | cytosol | 3.5.1.19 | BD81_RS14065 | -
NAD(P) transhydrogenase (B-specific) | Nicotinamide adenine dinucleotide + Nicotinamide adenine dinucleotide phosphate - reduced <=> Nicotinamide adenine dinucleotide - reduced + Nicotinamide adenine dinucleotide phosphate | cytosol | 1.6.1.1 | BD81_RS25895 or BD81_RS13195 or BD81_RS13190 | -

Genes: BD81_RS18395, 754086.3.3732.peg, BD81_RS18620, 754086.3.2814.peg, BD81_RS08525, BD81_RS02520, BD81_RS14065, 754086.3.1317.peg, BD81_RS15325, 754086.3.622.peg, BD81_RS02490, 754086.3.1414.peg, BD81_RS25895, BD81_RS13195, BD81_RS13190